One subsystem of KBase model GCF_000019785.1, a genome-scale metabolic model of Leptothrix cholodnii SP-6: 11 reactions and 10 genes.
The model file names no subsystems; reactions are grouped by the subsystem or pathway that their identifiers have in BiGG, VMH, KEGG or MetaCyc, so a group may be only a fragment of its pathway.

reaction | equation | compartment | EC | gene rule | PMID
Nicotinamide ribonucleotide phosphohydrolase | H2O + Nicotinamide ribonucleotide → Phosphate + N-Ribosylnicotinamide | cytosol | 3.1.3.5 | LCHO_RS15070 | -
NADPH:NAD+ oxidoreductase (B-specific) | NAD + NADPH ⇌ NADH + NADP | cytosol | 1.6.1.1, 1.6.1.2, 1.6.1.3 | (LCHO_RS02150 and LCHO_RS02155) or LCHO_RS02145 | -
ATP:NAD+ 2'-phosphotransferase | ATP + NAD ⇌ NADP + ADP + H+ | cytosol | 2.7.1.23 | LCHO_RS17370 | -
L-aspartate:oxygen oxidoreductase | O2 + L-Aspartate → H2O2 + H+ + Iminoaspartate | cytosol | 1.4.3.16 | LCHO_RS10120 | -
glycerone phosphate:iminosuccinate alkyltransferase (cyclizing) | Glycerone-phosphate + Iminoaspartate → 2 H2O + Phosphate + Quinolinate | cytosol | 2.5.1.72 | LCHO_RS10110 | -
Nicotinate-nucleotide:pyrophosphate phosphoribosyltransferase (carboxylating) | H+ + PRPP + Quinolinate → CO2 + PPi + Nicotinate ribonucleotide | cytosol | 2.4.2.19 | LCHO_RS09555 | -
Nicotinate D-ribonucleotide phosphohydrolase | H2O + Nicotinate ribonucleotide → Phosphate + Nicotinate D-ribonucleoside | cytosol | 3.1.3.5 | LCHO_RS15070 | -
ATP:nicotinamide-nucleotide adenylyltransferase | ATP + Nicotinate ribonucleotide ⇌ PPi + Deamido-NAD | cytosol | 2.7.7.1, 2.7.7.18 | LCHO_RS09790 | -
Deamido-NAD+:L-glutamine amido-ligase (AMP-forming) | H2O + ATP + L-Glutamine + Deamido-NAD → NAD + PPi + AMP + L-Glutamate + 2 H+ | cytosol | 6.3.5.1 | LCHO_RS14835 | -
deamido-NAD+:ammonia ligase (AMP-forming) | ATP + NH3 + Deamido-NAD → NAD + PPi + AMP + 2 H+ | cytosol | 6.3.1.5, 6.3.5.1 | LCHO_RS14835 | -
Nicotinate D-ribonucleotide:diphosphate phosphoribosyltransferase | PRPP + Niacin → PPi + Nicotinate ribonucleotide | cytosol | 2.4.2.11 | - | -

Genes: LCHO_RS10110, LCHO_RS15070, LCHO_RS14835, LCHO_RS09555, LCHO_RS09790, LCHO_RS02150, LCHO_RS02155, LCHO_RS02145, LCHO_RS17370, LCHO_RS10120

Subsystem: Nicotinate and nicotinamide metabolism